Lactobacillus fermentum strain 47-7 (Tjmoutinho/Lactobacillus): Tryptophan metabolism
Organism: Limosilactobacillus fermentum
3 reactions and 2 genes.
The model file names no subsystems; reactions are grouped by the subsystem or pathway that their identifiers have in BiGG, VMH, KEGG or MetaCyc, so a group may be only a fragment of its pathway.

- H2O + NADP + 5-(2'-Formylethyl)-4,6-dihydroxypicolinate ⇌ NADPH + 2 H+ + 5-(2'-Carboxyethyl)-4,6-dihydroxypicolinate in the cytosol. rxn03366 (EC 1.2.1.-), encoded by 1613__SBML_DOTqSBML_DOT__peg_._903.
- H2O + NAD + 5-(2'-Formylethyl)-4,6-dihydroxypicolinate ⇌ NADH + 2 H+ + 5-(2'-Carboxyethyl)-4,6-dihydroxypicolinate in the cytosol. rxn03365 (EC 1.2.1.-), encoded by 1613__SBML_DOTqSBML_DOT__peg_._903.
- H2O + Indole-3-acetamide → NH3 + Indoleacetate in the cytosol. Indole-3-acetamide amidohydrolase (EC 3.5.1.4), encoded by 1613__SBML_DOTqSBML_DOT__peg_._357.